cerevisiaeMod1a (notblank/Sacaromises-B-and-C): Phospholipid Metabolism
Organism: Saccharomyces cerevisiae S288C
6 reactions and 6 genes.
The model file names no subsystems; reactions are grouped by the subsystem or pathway that their identifiers have in BiGG, VMH, KEGG or MetaCyc, so a group may be only a fragment of its pathway.

reaction | equation | compartment | EC | gene rule | PMID
PLBP1I_SCe: Phospholipase B  phosphatidylinositol   yeast specific  extracellular | H2O + 0.005 Phosphatidyl 1D myo inositol yeast specific => 0.02 Decanoate (n-C10:0) + 0.06 Dodecanoate (n-C12:0) + 0.5 Sn-Glycero-3-phospho-1-inositol + H+ + 0.27 Hexadecanoate (n-C16:0) + 0.17 Hexadecenoate (n-C16:1) + 0.05 Octadecanoate (n-C18:0) + 0.24 Octadecenoate (n-C18:1) + 0.09 Octadecadienoate n C182 + 0.1 Tetradecanoate (n-C14:0) | extracellular space | - | PLB1 or PLB2 or PLB3 | -
PLBPC_SC: Phospholipase B  phosphatidylcholine   yeast specific | H2O + 0.005 Phosphatidylcholine yeast specific => 0.02 Decanoate (n-C10:0) + 0.06 Dodecanoate (n-C12:0) + 0.5 Sn-Glycero-3-phosphocholine + H+ + 0.27 Hexadecanoate (n-C16:0) + 0.17 Hexadecenoate (n-C16:1) + 0.05 Octadecanoate (n-C18:0) + 0.24 Octadecenoate (n-C18:1) + 0.09 Octadecadienoate n C182 + 0.1 Tetradecanoate (n-C14:0) | cytosol | - | NTE1 | -
PLBPC_SCe: Phospholipase B  phosphatidylcholine   yeast specific  extracellular | H2O + 0.005 Phosphatidylcholine yeast specific => 0.02 Decanoate (n-C10:0) + 0.06 Dodecanoate (n-C12:0) + 0.5 Sn-Glycero-3-phosphocholine + H+ + 0.27 Hexadecanoate (n-C16:0) + 0.17 Hexadecenoate (n-C16:1) + 0.05 Octadecanoate (n-C18:0) + 0.24 Octadecenoate (n-C18:1) + 0.09 Octadecadienoate n C182 + 0.1 Tetradecanoate (n-C14:0) | extracellular space | - | PLB2 or PLB1 | -
PLD_SC: Phospholipase D  yeast specific | H2O + 0.01 Phosphatidylcholine yeast specific => Choline + H+ + 0.01 Phosphatidate yeast specific | cytosol | - | SPO14 | -
PMI12346PS: 5 diphosphoinositol 1 2 3 4 6 pentakisphosphate synthase | ATP + Myo-Inositol hexakisphosphate => ADP + 5 Diphosphoinositol pentakisphosphate | cytosol | 2.7.4.21 | KCS1 | -
PMI1346PS: Diphosphoinositol 1 3 4 6 tetrakisphosphate synthase | ATP + 1D myo Inositol 1 3 4 5 6 pentakisphosphate => ADP + Diphosphoinositol tetrakisphosphate | cytosol | - | KCS1 | -